filtered-Reactions.tbl (DriesClose/Validation-PaRMMoSaHN): trehalose degradation V
Organism: an organism or community that the file does not name
5 reactions and 2 genes.

1. alpha-D-Glucose 1-phosphate 1,6-phosphomutase, EC 5.4.2.2, 2.7.5.1
   Glucose-1-phosphate ⇌ D-glucose-6-phosphate  (cytosol)
   Genes: KMAKEL_07510

2. D-Ribose 1,5-phosphomutase, EC 5.4.2.7, 2.7.5.6
   Ribose 1-phosphate ⇌ ribose-5-phosphate  (cytosol)
   Genes: KMAKEL_07510 or KMAKEL_08225

3. alpha-D-Hexose 1-phosphate 1,6-phosphomutase, EC 5.4.2.2, 2.7.5.1
   alpha-D-Hexose 1-phosphate ⇌ alpha-D-Hexose 6-phosphate  (cytosol)
   Genes: KMAKEL_07510

4. alpha-D-glucose 1,6-phosphomutase, EC 5.4.2.2, 2.7.5.1
   Glucose-1-phosphate ⇌ beta-D-Glucose 6-phosphate  (cytosol)
   Genes: KMAKEL_07510

5. D-Ribose 1,5-phosphomutase, EC 5.4.2.7, 2.7.5.6
   Ribose 1-phosphate ⇌ alpha-D-Ribose 5-phosphate  (cytosol)
   Genes: KMAKEL_07510 or KMAKEL_08225